One subsystem of AGORA2 Staphylococcus epidermidis BCM HMP0060, a genome-scale metabolic model of Staphylococcus epidermidis BCM HMP0060, version 2.01: 25 reactions and 12 genes.

- chorismate → 4-hydroxybenzoate + Pyruvate in the cytosol. Chorismate pyruvate lyase (EC 4.1.3.40), no gene assigned. MetaNetX MNXR1161.
- 4-hydroxybenzoate + all-trans-Octaprenyl diphosphate → 3-Octaprenyl-4-hydroxybenzoate + Diphosphate in the cytosol. Hydroxybenzoate octaprenyltransferase (EC 2.5.1.39), no gene assigned. MetaNetX MNXR55621.
- 3-Octaprenyl-4-hydroxybenzoate + H+ → 2-Octaprenylphenol + CO2 in the cytosol. Octaprenyl-hydroxybenzoate decarboxylase (EC 4.1.1.-), no gene assigned. MetaNetX MNXR3978.
- 2-Octaprenylphenol + 2 ATP + 3 H2O + NAD+ → 2-Octaprenyl-6-hydroxyphenol + 2 ADP + 3 H+ + NADH + 2 phosphate in the cytosol. 2-Octaprenylphenol hydroxylase (anaerobic), no gene assigned. MetaNetX MNXR3981.
- 2-Octaprenyl-6-hydroxyphenol + S-Adenosyl-L-methionine → 2-Octaprenyl-6-methoxyphenol + S-Adenosyl-L-homocysteine + H+ in the cytosol. 2-octaprenyl-6-hydroxyphenol methylase (EC 2.1.1.222, 2.1.1.64), no gene assigned. MetaNetX MNXR3953.
- 2-Octaprenyl-6-methoxyphenol + 2 ATP + 3 H2O + NAD+ → 2-Octaprenyl-6-methoxy-1,4-benzoquinol + 2 ADP + 3 H+ + NADH + 2 phosphate in the cytosol. 2-octaprenyl-6-methoxyphenol hydroxylase (anaerobic) (EC 1.14.13.-), no gene assigned.
- 2-Octaprenyl-6-methoxy-1,4-benzoquinol + S-Adenosyl-L-methionine → 2-Octaprenyl-3-methyl-6-methoxy- 1,4-benzoquinol + S-Adenosyl-L-homocysteine + H+ in the cytosol. 2-Octaprenyl-6-methoxy-benzoquinol methylase (EC 2.1.1.201), no gene assigned. MetaNetX MNXR69584.
- 2-Octaprenyl-3-methyl-6-methoxy- 1,4-benzoquinol + 2 ATP + 3 H2O + NAD+ → 2-Octaprenyl-3-methyl-5-hydroxy-6-methoxy-1,4-benzoquinol + 2 ADP + 3 H+ + NADH + 2 phosphate in the cytosol. 2-Octaprenyl-3-methyl-6-methoxy-1,4-benzoquinol hydroxylase (anaerobic) (EC 1.14.13.-), no gene assigned. MetaNetX MNXR69587.
- 2-Octaprenyl-3-methyl-5-hydroxy-6-methoxy-1,4-benzoquinol + S-Adenosyl-L-methionine → S-Adenosyl-L-homocysteine + H+ + Ubiquinol-8 in the cytosol. 3-Dimethylubiquinonol 3-methyltransferase (EC 2.1.1.64), no gene assigned. MetaNetX MNXR1632.
- S-Adenosyl-L-homocysteine + Menaquinol 7 + NADP+ → 2-Demethylmenaquinone 7 + S-Adenosyl-L-methionine + NADPH in the cytosol. S-adenosylmethione,2-demthylmenaquinone methyltransferase (menaquinone 7), no gene assigned. MetaNetX MNXR93929.
- 2-Demethylmenaquinone 7 + CO2 + NADH + Diphosphate → 1,4-Dihydroxy-2-naphthoate + all-trans-Heptaprenyl diphosphate + NAD+ in the cytosol. 1,4-dihydroxy-2-naphthoate polyprenyltransferase (EC 2.5.1.74), no gene assigned. MetaNetX MNXR79883.
- 1,4-Dihydroxy-2-naphthoate + Phytyl diphosphate ⇌ CO2 + Demethylphylloquinone + H+ + Diphosphate in the cytosol. 1,4-dihydroxy-2-naphthoate octaprenyltransferase (EC 2.5.1.74), encoded by EQW00_RS08930 [WP_001831680.1]. MetaNetX MNXR74896.
- 1,4-Dihydroxy-2-naphthoate + all-trans-Octaprenyl diphosphate → 2-Demethylmenaquinone 8 + CO2 + H+ + Diphosphate in the cytosol. 1,4-dihydroxy-2-naphthoate octaprenyltransferase, encoded by 525374.3.1046.peg.
- 2-Demethylmenaquinone 8 + S-Adenosyl-L-methionine ⇌ S-Adenosyl-L-homocysteine + H+ + Menaquinone 8 in the cytosol. S-adenosylmethione:2-demthylmenaquinone methyltransferase (menaquinone 8), encoded by 525374.3.1506.peg. MetaNetX MNXR68360.
- 1,4-Dihydroxy-2-naphthoate + H+ + all-trans-Octaprenyl diphosphate → 2-Demethylmenaquinol 8 + CO2 + Diphosphate in the cytosol. 1,4-dihydroxy-2-naphthoate octaprenyltransferase (EC 2.5.1.74), encoded by EQW00_RS08930 [WP_001831680.1]. MetaNetX MNXR55224.
- 2-Demethylmenaquinol 8 + S-Adenosyl-L-methionine → S-Adenosyl-L-homocysteine + H+ + Menaquinol 8 in the cytosol. S-adenosylmethione:2-demthylmenaquinole methyltransferase (menaquinone 8) (EC 2.1.1.163), no gene assigned. MetaNetX MNXR710.
- 2-Oxoglutarate + H+ + Isochorismate ⇌ 2-Succinyl-6-hydroxy-2,4-cyclohexadiene-1-carboxylate + CO2 + Pyruvate in the cytosol. 2 succinyl 6 hydroxy 2 4 cyclohexadiene 1 carboxylate synthase (EC 4.2.99.20, 2.2.1.9), no gene assigned. MetaNetX MNXR27537.
- 2-Succinyl-6-hydroxy-2,4-cyclohexadiene-1-carboxylate → H2O + o-Succinylbenzoate in the cytosol. O-succinylbenzoate-CoA synthase (EC 4.2.1.-), encoded by 525374.3.1795.peg. MetaNetX MNXR4945.
- ATP + CoA + o-Succinylbenzoate → AMP + Diphosphate + O-Succinylbenzoyl-CoA in the cytosol. o-succinylbenzoate-CoA ligase (EC 6.2.1.26), encoded by 525374.3.1796.peg. MetaNetX MNXR4944.
- H+ + O-Succinylbenzoyl-CoA → 1,4-Dihydroxy-2-naphthoyl-CoA + H2O in the cytosol. 1,4-dihydroxy-2-naphthoyl-CoA synthase, encoded by HMPREF0789_RS05250.
- 1,4-Dihydroxy-2-naphthoyl-CoA + H2O → CoA + 1,4-Dihydroxy-2-naphthoate + H+ in the cytosol. 1,4-dihydroxy-2-naphthoyl-CoA hydrolase, encoded by 525374.3.873.peg.
- O-Succinylbenzoyl-CoA → CoA + 1,4-Dihydroxy-2-naphthoate in the cytosol. naphthoate synthase (EC 4.1.3.36), encoded by 525374.3.1050.peg. MetaNetX MNXR3857.
- chorismate ⇌ Isochorismate in the cytosol. isochorismate synthase (EC 5.4.99.6), encoded by 525374.3.1047.peg. MetaNetX MNXR3070.
- 2-Oxoglutarate + H+ + Isochorismate → 2-Succinyl-5-enolpyruvyl-6-hydroxy-3-cyclohexene-1-carboxylate + CO2 in the cytosol. 2-succinyl-5-enolpyruvyl-6-hydroxy-3-cyclohexene-1-carboxylic-acid synthase (EC 2.2.1.9), encoded by 525374.3.1048.peg. MetaNetX MNXR57284.
- 2-Succinyl-5-enolpyruvyl-6-hydroxy-3-cyclohexene-1-carboxylate → 2-Succinyl-6-hydroxy-2,4-cyclohexadiene-1-carboxylate + Pyruvate in the cytosol. 2-succinyl-6-hydroxy-2,4-cyclohexadiene-1-carboxylate synthase (EC 4.2.99.20), encoded by 525374.3.1049.peg or 525374.3.1312.peg. MetaNetX MNXR57288.

Genes: 525374.3.1506.peg, EQW00_RS08930, 525374.3.1046.peg, HMPREF0789_RS05250, 525374.3.1047.peg, 525374.3.873.peg, 525374.3.1050.peg, 525374.3.1048.peg, 525374.3.1049.peg, 525374.3.1312.peg, 525374.3.1796.peg, 525374.3.1795.peg

Subsystem: Ubiquinone and other terpenoid-quinone biosynthesis